modelSCE_Humantransferin (edkerk/pcSecYeastSpecies): Transport (part 30 of 50)
Organism: Saccharomyces cerevisiae S288C
9745 reactions and 290 genes.
The model file names no subsystems; reactions are grouped by the subsystem or pathway that their identifiers have in BiGG, VMH, KEGG or MetaCyc, so a group may be only a fragment of its pathway.

reaction | equation | compartment | EC | gene rule | PMID
r_0265_2_complex_formation | YMR298W_folding [endoplasmic reticulum membrane] + YKL008C_folding [endoplasmic reticulum membrane] => r_0265_2_complex [cytoplasm] | several | - | - | -
r_0266_2_complex_formation | YMR298W_folding [endoplasmic reticulum membrane] + YKL008C_folding [endoplasmic reticulum membrane] => r_0266_2_complex [cytoplasm] | several | - | - | -
YKL016C_importing_m: Importing YKL016C into m | YKL016C_peptide [cytoplasm] => YKL016C_peptide [mitochondrion] | several | - | - | -
YKL016C_subunit_export_m: export YKL016C subunit from m | YKL016C_subunit [mitochondrion] => YKL016C_subunit [cytoplasm] | several | - | - | -
YKL026C_importing_m: Importing YKL026C into m | YKL026C_peptide [cytoplasm] => YKL026C_peptide [mitochondrion] | several | - | - | -
YKL026C_subunit_export_m: export YKL026C subunit from m | YKL026C_subunit [mitochondrion] => YKL026C_subunit [cytoplasm] | several | - | - | -
YKL029C_importing_m: Importing YKL029C into m | YKL029C_peptide [cytoplasm] => YKL029C_peptide [mitochondrion] | several | - | - | -
YKL029C_subunit_export_m: export YKL029C subunit from m | YKL029C_subunit [mitochondrion] => YKL029C_subunit [cytoplasm] | several | - | - | -
YKL055C_importing_m: Importing YKL055C into m | YKL055C_peptide [cytoplasm] => YKL055C_peptide [mitochondrion] | several | - | - | -
YKL055C_subunit_export_m: export YKL055C subunit from m | YKL055C_subunit [mitochondrion] => YKL055C_subunit [cytoplasm] | several | - | - | -
YKL080W_Post_translation_PSTA_sec_BIP_NEFS_complex | 10 H2O [cytoplasm] + 10 ATP [cytoplasm] + YKL080W_translocate_3 [cytoplasm] => 10 H+ [cytoplasm] + 10 phosphate [cytoplasm] + 10 ADP [cytoplasm] + YKL080W [endoplasmic reticulum] | several | - | - | -
YKL080W_ERADL_sec_Sbh1p_Sss1p_Ssh1p_Cdc48p_Ubx2p_Ufd1p_Npl4p_complex: YKL080W_Survaliancecplx formation of misfoled protein_Yos9p_Hrd1p_Hrd3p | 8 Ubiquitin_for_Transfer [cytoplasm] + YKL080W_misf_G5 [endoplasmic reticulum] => 8 Ubiquitin [cytoplasm] + YKL080W_misf_G6 [cytoplasm] | several | - | - | -
YKL080W_COPII_ERGL_sec_Sec13p_Sec31p_Sec16p_Sed4p_Sec5p_Sec17p_complex: YKL080W_COPII_common_ERGLA_Sec12p_Sar1p_Sec23p_Sec24p_Erv29p COPII formation | YKL080W_COP_coated [endoplasmic reticulum] => YKL080W_COP_coated [cytoplasm] | several | - | - | -
YKL080W_COPII_ERGL_sec_Ypt1p_Uso1p_bug1p_Bet3p_Bet5p_Trs20p_Trs23p_Trs31p_Trs33p_complex: YKL080W_COPII_common_ERGLA_Ypt1p_Uso1p_bug1p_Bet3p_Bet5p_Trs20p_Trs23p_Trs31p_Trs33p COPII fusion | H2O [cytoplasm] + GTP [cytoplasm] + YKL080W_COP_coated [cytoplasm] => H+ [cytoplasm] + phosphate [cytoplasm] + GDP [cytoplasm] + YKL080W [Golgi] | several | - | - | -
YKL080W_ALPtransport_sec_Apl6p_Aps3p_Apm3p_Apl5p_Vam3p_Clc1p_Chc1p_Arf1p_Swa2p_Vps1p_complex: YKL080W_mature_Direct vacuol transit pathway_Apl6p_Aps3p_Apm3p_Apl5p_Vam3p_Clc1p_Chc1p_Arf1p_Swa2p_Vps1p | 4 H2O [cytoplasm] + 4 GTP [cytoplasm] + YKL080W_mature [Golgi] => 4 H+ [cytoplasm] + 4 phosphate [cytoplasm] + 4 GDP [cytoplasm] + YKL080W_folding [vacuolar membrane] | several | - | - | -
YKL085W_importing_m: Importing YKL085W into m | YKL085W_peptide [cytoplasm] => YKL085W_peptide [mitochondrion] | several | - | - | -
YKL085W_subunit_export_m: export YKL085W subunit from m | YKL085W_subunit [mitochondrion] => YKL085W_subunit [cytoplasm] | several | - | - | -
YKL087C_importing_m: Importing YKL087C into m | YKL087C_peptide [cytoplasm] => YKL087C_peptide [mitochondrion] | several | - | - | -
YKL087C_subunit_export_m: export YKL087C subunit from m | YKL087C_subunit [mitochondrion] => YKL087C_subunit [cytoplasm] | several | - | - | -
YKL094W_Post_translation_PSTA_sec_BIP_NEFS_complex | 8 H2O [cytoplasm] + 8 ATP [cytoplasm] + YKL094W_translocate_3 [cytoplasm] => 8 H+ [cytoplasm] + 8 phosphate [cytoplasm] + 8 ADP [cytoplasm] + YKL094W [endoplasmic reticulum] | several | - | - | -
YKL094W_ERADL_sec_Sbh1p_Sss1p_Ssh1p_Cdc48p_Ubx2p_Ufd1p_Npl4p_complex: YKL094W_Survaliancecplx formation of misfoled protein_Yos9p_Hrd1p_Hrd3p | 8 Ubiquitin_for_Transfer [cytoplasm] + YKL094W_misf_G5 [endoplasmic reticulum] => 8 Ubiquitin [cytoplasm] + YKL094W_misf_G6 [cytoplasm] | several | - | - | -
YKL094W_COPII_ERGL_sec_Sec13p_Sec31p_Sec16p_Sed4p_Sec5p_Sec17p_complex: YKL094W_COPII_common_ERGLA_Sec12p_Sar1p_Sec23p_Sec24p_Erv29p COPII formation | YKL094W_COP_coated [endoplasmic reticulum] => YKL094W_COP_coated [cytoplasm] | several | - | - | -
YKL094W_COPII_ERGL_sec_Ypt1p_Uso1p_bug1p_Bet3p_Bet5p_Trs20p_Trs23p_Trs31p_Trs33p_complex: YKL094W_COPII_common_ERGLA_Ypt1p_Uso1p_bug1p_Bet3p_Bet5p_Trs20p_Trs23p_Trs31p_Trs33p COPII fusion | H2O [cytoplasm] + GTP [cytoplasm] + YKL094W_COP_coated [cytoplasm] => H+ [cytoplasm] + phosphate [cytoplasm] + GDP [cytoplasm] + YKL094W [Golgi] | several | - | - | -
YKL094W_GLER_COPI_formation_sec_Arf1p_Gea1p_Gea2p_Rer1p_Erd2p_Cop1p_Sec26p_Sec27p_Sec21p_Ret2p_Sec28p_Ret3p_complex: YKL094W mature GLER COPI formation Arf1p Gea1p Gea2p Rer1p Erd2p Cop1p Sec26p Sec27p Sec21p Ret2p Sec28p Ret3p | 2 H2O [cytoplasm] + 2 GTP [cytoplasm] + YKL094W_mature [Golgi] => 2 H+ [cytoplasm] + 2 phosphate [cytoplasm] + 2 GDP [cytoplasm] + YKL094W_mature_COPI_G1 [cytoplasm] | several | - | - | -
YKL094W_GLER_COPI_uncoating_and_fission_sec_Rer1p_Ret2p_Cop1p_Sec27p_Sec21p_Bet1p_complex: YKL094W mature GLER COPI uncoating and fission Rer1p Ret2p Cop1p Sec27p Sec21p Bet1p | YKL094W_mature_COPI_G1 [cytoplasm] => YKL094W_mature [endoplasmic reticulum] | several | - | - | -
YKL103C_Post_translation_PSTA_sec_BIP_NEFS_complex | 13 H2O [cytoplasm] + 13 ATP [cytoplasm] + YKL103C_translocate_3 [cytoplasm] => 13 H+ [cytoplasm] + 13 phosphate [cytoplasm] + 13 ADP [cytoplasm] + YKL103C [endoplasmic reticulum] | several | - | - | -
YKL103C_ERADL_sec_Sbh1p_Sss1p_Ssh1p_Cdc48p_Ubx2p_Ufd1p_Npl4p_complex: YKL103C_M9_Survaliancecplx formation of misfoled protein_Yos9p_Hrd1p_Hrd3p | 8 Ubiquitin_for_Transfer [cytoplasm] + YKL103C_M9_misf_G5 [endoplasmic reticulum] => 8 Ubiquitin [cytoplasm] + YKL103C_M9_misf_G6 [cytoplasm] | several | - | - | -
YKL103C_ERAD7A_sec_Dsk2p_Rad23p_Png1p_Uba1p_complex: YKL103C M9 ERAD sec Dsk2p Rad23p Png1p Uba1p complex | YKL103C_M9_misf_G6 [cytoplasm] => 6 N-acetyl-alpha-D-glucosamine 1-phosphate [cytoplasm] + 21 D-mannose [endoplasmic reticulum] + YKL103C_misfolding [cytoplasm] | several | - | - | -
YKL103C_COPII_ERGL_sec_Sec13p_Sec31p_Sec16p_Sed4p_Sec5p_Sec17p_complex: YKL103C_M8_COPII_common_ERGLA_Sec12p_Sar1p_Sec23p_Sec24p_Erv29p COPII formation | YKL103C_M8_COP_coated [endoplasmic reticulum] => YKL103C_M8_COP_coated [cytoplasm] | several | - | - | -
YKL103C_COPII_ERGL_sec_Ypt1p_Uso1p_bug1p_Bet3p_Bet5p_Trs20p_Trs23p_Trs31p_Trs33p_complex: YKL103C_M8_COPII_common_ERGLA_Ypt1p_Uso1p_bug1p_Bet3p_Bet5p_Trs20p_Trs23p_Trs31p_Trs33p COPII fusion | H2O [cytoplasm] + GTP [cytoplasm] + YKL103C_M8_COP_coated [cytoplasm] => H+ [cytoplasm] + phosphate [cytoplasm] + GDP [cytoplasm] + YKL103C_M8 [Golgi] | several | - | - | -
YKL103C_CPYI_sec_Gga1p_Gga2p_Arf1p_Apl4p_Apl2p_Apm1p_Aps1p_Chc1p_Clc1p_Pep12p_Vps45p_Vps5p_Swa2p_complex: YKL103C M8 GNG G4 mature CPYI Gga1p Gga2p Arf1p Apl4p Apl2p Apm1p Aps1p Chc1p Clc1p Pep12p Vps45p Vps5p Swa2p | 4 H2O [cytoplasm] + 4 GTP [cytoplasm] + YKL103C_M8_GNG_G4_mature [Golgi] => 4 H+ [cytoplasm] + 4 phosphate [cytoplasm] + 4 GDP [cytoplasm] + YKL103C_M8_GNG_G4_mature_CPY_G1 [vacuole] | several | - | - | -
YKL103C_CPYII_sec_Vps4p_Vps27p_Apl6p_Aps3p_Apm3p_Apl5p_Vam3p_complex: YKL103C M8 GNG G4 mature CPYII Vps4p Vps27p Apl6p Aps3p Apm3p Apl5p Vam3p | H2O [cytoplasm] + ATP [cytoplasm] + YKL103C_M8_GNG_G4_mature_CPY_G1 [vacuole] => H+ [cytoplasm] + phosphate [cytoplasm] + ADP [cytoplasm] + YKL103C_folding [vacuole] | several | - | - | -
r_4203_fwd_complex_formation | 12 YKL103C_folding [vacuole] => r_4203_fwd_complex [cytoplasm] | several | - | - | -
r_4203_rvs_complex_formation | 12 YKL103C_folding [vacuole] => r_4203_rvs_complex [cytoplasm] | several | - | - | -
r_4204_fwd_complex_formation | 12 YKL103C_folding [vacuole] => r_4204_fwd_complex [cytoplasm] | several | - | - | -
r_4204_rvs_complex_formation | 12 YKL103C_folding [vacuole] => r_4204_rvs_complex [cytoplasm] | several | - | - | -
YKL106W_importing_m: Importing YKL106W into m | YKL106W_peptide [cytoplasm] => YKL106W_peptide [mitochondrion] | several | - | - | -
YKL106W_subunit_export_m: export YKL106W subunit from m | YKL106W_subunit [mitochondrion] => YKL106W_subunit [cytoplasm] | several | - | - | -
YKL120W_importing_m: Importing YKL120W into m | YKL120W_peptide [cytoplasm] => YKL120W_peptide [mitochondrion] | several | - | - | -
YKL120W_subunit_export_m: export YKL120W subunit from m | YKL120W_subunit [mitochondrion] => YKL120W_subunit [cytoplasm] | several | - | - | -
YKL132C_importing_m: Importing YKL132C into m | YKL132C_peptide [cytoplasm] => YKL132C_peptide [mitochondrion] | several | - | - | -
YKL132C_subunit_export_m: export YKL132C subunit from m | YKL132C_subunit [mitochondrion] => YKL132C_subunit [cytoplasm] | several | - | - | -
YKL141W_importing_m: Importing YKL141W into m | YKL141W_peptide [cytoplasm] => YKL141W_peptide [mitochondrion] | several | - | - | -
YKL141W_subunit_export_m: export YKL141W subunit from m | YKL141W_subunit [mitochondrion] => YKL141W_subunit [cytoplasm] | several | - | - | -
YKL146W_Post_translation_PSTA_sec_BIP_NEFS_complex | 17 H2O [cytoplasm] + 17 ATP [cytoplasm] + YKL146W_translocate_3 [cytoplasm] => 17 H+ [cytoplasm] + 17 phosphate [cytoplasm] + 17 ADP [cytoplasm] + YKL146W [endoplasmic reticulum] | several | - | - | -
YKL146W_ERADL_sec_Sbh1p_Sss1p_Ssh1p_Cdc48p_Ubx2p_Ufd1p_Npl4p_complex: YKL146W_Survaliancecplx formation of misfoled protein_Yos9p_Hrd1p_Hrd3p | 8 Ubiquitin_for_Transfer [cytoplasm] + YKL146W_misf_G5 [endoplasmic reticulum] => 8 Ubiquitin [cytoplasm] + YKL146W_misf_G6 [cytoplasm] | several | - | - | -
YKL146W_COPII_ERGL_sec_Sec13p_Sec31p_Sec16p_Sed4p_Sec5p_Sec17p_complex: YKL146W_COPII_common_ERGLA_Sec12p_Sar1p_Sec23p_Sec24p_Erv29p COPII formation | YKL146W_COP_coated [endoplasmic reticulum] => YKL146W_COP_coated [cytoplasm] | several | - | - | -
YKL146W_COPII_ERGL_sec_Ypt1p_Uso1p_bug1p_Bet3p_Bet5p_Trs20p_Trs23p_Trs31p_Trs33p_complex: YKL146W_COPII_common_ERGLA_Ypt1p_Uso1p_bug1p_Bet3p_Bet5p_Trs20p_Trs23p_Trs31p_Trs33p COPII fusion | H2O [cytoplasm] + GTP [cytoplasm] + YKL146W_COP_coated [cytoplasm] => H+ [cytoplasm] + phosphate [cytoplasm] + GDP [cytoplasm] + YKL146W [Golgi] | several | - | - | -
YKL146W_ALPtransport_sec_Apl6p_Aps3p_Apm3p_Apl5p_Vam3p_Clc1p_Chc1p_Arf1p_Swa2p_Vps1p_complex: YKL146W_mature_Direct vacuol transit pathway_Apl6p_Aps3p_Apm3p_Apl5p_Vam3p_Clc1p_Chc1p_Arf1p_Swa2p_Vps1p | 4 H2O [cytoplasm] + 4 GTP [cytoplasm] + YKL146W_mature [Golgi] => 4 H+ [cytoplasm] + 4 phosphate [cytoplasm] + 4 GDP [cytoplasm] + YKL146W_folding [vacuolar membrane] | several | - | - | -
r_1188_1_complex_formation | YKL146W_folding [vacuolar membrane] => r_1188_1_complex [cytoplasm] | several | - | - | -
r_1198_1_complex_formation | YKL146W_folding [vacuolar membrane] => r_1198_1_complex [cytoplasm] | several | - | - | -
r_1204_1_complex_formation | YKL146W_folding [vacuolar membrane] => r_1204_1_complex [cytoplasm] | several | - | - | -
r_1210_1_complex_formation | YKL146W_folding [vacuolar membrane] => r_1210_1_complex [cytoplasm] | several | - | - | -
r_1222_1_complex_formation | YKL146W_folding [vacuolar membrane] => r_1222_1_complex [cytoplasm] | several | - | - | -
YKL148C_importing_m: Importing YKL148C into m | YKL148C_peptide [cytoplasm] => YKL148C_peptide [mitochondrion] | several | - | - | -
YKL148C_subunit_export_m: export YKL148C subunit from m | YKL148C_subunit [mitochondrion] => YKL148C_subunit [cytoplasm] | several | - | - | -
YKL150W_importing_m: Importing YKL150W into m | YKL150W_peptide [cytoplasm] => YKL150W_peptide [mitochondrion] | several | - | - | -
YKL150W_subunit_export_m: export YKL150W subunit from m | YKL150W_subunit [mitochondrion] => YKL150W_subunit [cytoplasm] | several | - | - | -
YKL165C_co_translation_TC_sec_SPC_complex: YKL165C Signal peptidase | H2O [cytoplasm] + YKL165C_translocate_3 [cytoplasm] => YKL165C [endoplasmic reticulum] + YKL165C_sp [endoplasmic reticulum] | several | - | - | -
YKL165C_export_sp_to_c: YKL165C_export sp to cytosol | YKL165C_sp [endoplasmic reticulum] => YKL165C_sp [cytoplasm] | several | - | - | -
YKL165C_GPIRII_sec_Bst1p_complex: YKL165C_GPI_removes the acyl chain from the inositol_Bst1p | YKL165C_GPI_G1 [endoplasmic reticulum] => palmitate [endoplasmic reticulum membrane] + YKL165C_GPI_G2 [endoplasmic reticulum] | several | - | - | -
YKL165C_ERADM_sec_Sbh1p_Sss1p_Ssh1p_Cdc48p_Ubx2p_Ufd1p_Npl4p_complex: YKL165C GPI G6 M9 ERADM sec Sbh1p Sss1p Ssh1p Cdc48p Ubx2p Ufd1p Npl4p complex | 8 Ubiquitin_for_Transfer [cytoplasm] + YKL165C_GPI_G6_M9_misf_G5 [endoplasmic reticulum] => 8 Ubiquitin [cytoplasm] + YKL165C_GPI_G6_M9_misf_G6 [cytoplasm] | several | - | - | -
YKL165C_ERAD7A_sec_Dsk2p_Rad23p_Png1p_Uba1p_complex: YKL165C GPI G6 M9 ERAD sec Dsk2p Rad23p Png1p Uba1p complex | YKL165C_GPI_G6_M9_misf_G6 [cytoplasm] => 12 N-acetyl-alpha-D-glucosamine 1-phosphate [cytoplasm] + 42 D-mannose [endoplasmic reticulum] + YKL165C_misfolding [cytoplasm] | several | - | - | -
YKL165C_COPII_ERGL_sec_Sec13p_Sec31p_Sec16p_Sed4p_Sec5p_Sec17p_complex: YKL165C_GPI_G6_M8_COPII_GPI_ERGLB_Sec13p_Sec31p_Sec16p_Sed4p_Sec5p_Sec17p COPII formation | YKL165C_GPI_G6_M8_GPI_G1_COP [endoplasmic reticulum] => YKL165C_GPI_G6_M8_GPI_G2_COP [cytoplasm] | several | - | - | -
YKL165C_COPII_ERGL_sec_Ypt1p_Uso1p_bug1p_Bet3p_Bet5p_Trs20p_Trs23p_Trs31p_Trs33p_complex: YKL165C_GPI_G6_M8_COPII_GPI_ERGLB_Ypt1p_Uso1p_bug1p_Bet3p_Bet5p_Trs20p_Trs23p_Trs31p_Trs33p COPII fusion | H2O [cytoplasm] + GTP [cytoplasm] + YKL165C_GPI_G6_M8_GPI_G2_COP [cytoplasm] => H+ [cytoplasm] + phosphate [cytoplasm] + GDP [cytoplasm] + YKL165C_GPI_G6_M8 [Golgi] | several | - | - | -
YKL165C_GLER_COPI_formation_sec_Arf1p_Gea1p_Gea2p_Rer1p_Erd2p_Cop1p_Sec26p_Sec27p_Sec21p_Ret2p_Sec28p_Ret3p_complex: YKL165C GPI G6 M8 GNG G4 mature GLER COPI formation Arf1p Gea1p Gea2p Rer1p Erd2p Cop1p Sec26p Sec27p Sec21p Ret2p Sec28p Ret3p | 2 H2O [cytoplasm] + 2 GTP [cytoplasm] + YKL165C_GPI_G6_M8_GNG_G4_mature [Golgi] => 2 H+ [cytoplasm] + 2 phosphate [cytoplasm] + 2 GDP [cytoplasm] + YKL165C_GPI_G6_M8_GNG_G4_mature_COPI_G1 [cytoplasm] | several | - | - | -
YKL165C_GLER_COPI_uncoating_and_fission_sec_Rer1p_Ret2p_Cop1p_Sec27p_Sec21p_Bet1p_complex: YKL165C GPI G6 M8 GNG G4 mature GLER COPI uncoating and fission Rer1p Ret2p Cop1p Sec27p Sec21p Bet1p | YKL165C_GPI_G6_M8_GNG_G4_mature_COPI_G1 [cytoplasm] => YKL165C_mature [endoplasmic reticulum] | several | - | - | -
YKL165C_GLER3_Final_demand: YKL165C_GPI_G6_M8_GNG_G4_mature_GLER3_final demand | YKL165C_mature [endoplasmic reticulum] => YKL165C_folding [endoplasmic reticulum membrane] | several | - | - | -
r_0520_fwd_complex_formation | YKL165C_folding [endoplasmic reticulum membrane] => r_0520_fwd_complex [cytoplasm] | several | - | - | -
r_0520_rvs_complex_formation | YKL165C_folding [endoplasmic reticulum membrane] => r_0520_rvs_complex [cytoplasm] | several | - | - | -
r_4705_complex_formation | YKL165C_folding [endoplasmic reticulum membrane] => r_4705_complex [cytoplasm] | several | - | - | -
YKL174C_Post_translation_PSTA_sec_BIP_NEFS_complex | 15 H2O [cytoplasm] + 15 ATP [cytoplasm] + YKL174C_translocate_3 [cytoplasm] => 15 H+ [cytoplasm] + 15 phosphate [cytoplasm] + 15 ADP [cytoplasm] + YKL174C [endoplasmic reticulum] | several | - | - | -
YKL174C_ERADL_sec_Sbh1p_Sss1p_Ssh1p_Cdc48p_Ubx2p_Ufd1p_Npl4p_complex: YKL174C_Survaliancecplx formation of misfoled protein_Yos9p_Hrd1p_Hrd3p | 8 Ubiquitin_for_Transfer [cytoplasm] + YKL174C_misf_G5 [endoplasmic reticulum] => 8 Ubiquitin [cytoplasm] + YKL174C_misf_G6 [cytoplasm] | several | - | - | -
YKL174C_COPII_ERGL_sec_Sec13p_Sec31p_Sec16p_Sed4p_Sec5p_Sec17p_complex: YKL174C_COPII_common_ERGLA_Sec12p_Sar1p_Sec23p_Sec24p_Erv29p COPII formation | YKL174C_COP_coated [endoplasmic reticulum] => YKL174C_COP_coated [cytoplasm] | several | - | - | -
YKL174C_COPII_ERGL_sec_Ypt1p_Uso1p_bug1p_Bet3p_Bet5p_Trs20p_Trs23p_Trs31p_Trs33p_complex: YKL174C_COPII_common_ERGLA_Ypt1p_Uso1p_bug1p_Bet3p_Bet5p_Trs20p_Trs23p_Trs31p_Trs33p COPII fusion | H2O [cytoplasm] + GTP [cytoplasm] + YKL174C_COP_coated [cytoplasm] => H+ [cytoplasm] + phosphate [cytoplasm] + GDP [cytoplasm] + YKL174C [Golgi] | several | - | - | -
YKL174C_transportFromGolgiToOthercompartment: YKL174C mature transportFromGolgiToOthercompartment | YKL174C_mature [Golgi] => YKL174C_folding [Golgi membrane] | several | - | - | -
r_1250_complex_formation | YKL174C_folding [Golgi membrane] => r_1250_complex [cytoplasm] | several | - | - | -
r_1259_complex_formation | YKL174C_folding [Golgi membrane] => r_1259_complex [cytoplasm] | several | - | - | -
YKL188C_co_translation_TC_sec_SPC_complex: YKL188C Signal peptidase | H2O [cytoplasm] + YKL188C_translocate_3 [cytoplasm] => YKL188C [endoplasmic reticulum] + YKL188C_sp [endoplasmic reticulum] | several | - | - | -
YKL188C_export_sp_to_c: YKL188C_export sp to cytosol | YKL188C_sp [endoplasmic reticulum] => YKL188C_sp [cytoplasm] | several | - | - | -
YKL188C_ERADL_sec_Sbh1p_Sss1p_Ssh1p_Cdc48p_Ubx2p_Ufd1p_Npl4p_complex: YKL188C_M9_Survaliancecplx formation of misfoled protein_Yos9p_Hrd1p_Hrd3p | 8 Ubiquitin_for_Transfer [cytoplasm] + YKL188C_M9_misf_G5 [endoplasmic reticulum] => 8 Ubiquitin [cytoplasm] + YKL188C_M9_misf_G6 [cytoplasm] | several | - | - | -
YKL188C_ERAD7A_sec_Dsk2p_Rad23p_Png1p_Uba1p_complex: YKL188C M9 ERAD sec Dsk2p Rad23p Png1p Uba1p complex | YKL188C_M9_misf_G6 [cytoplasm] => 24 N-acetyl-alpha-D-glucosamine 1-phosphate [cytoplasm] + 84 D-mannose [endoplasmic reticulum] + YKL188C_misfolding [cytoplasm] | several | - | - | -
YKL188C_COPII_ERGL_sec_Sec13p_Sec31p_Sec16p_Sed4p_Sec5p_Sec17p_complex: YKL188C_M8_COPII_common_ERGLA_Sec12p_Sar1p_Sec23p_Sec24p_Erv29p COPII formation | YKL188C_M8_COP_coated [endoplasmic reticulum] => YKL188C_M8_COP_coated [cytoplasm] | several | - | - | -
YKL188C_COPII_ERGL_sec_Ypt1p_Uso1p_bug1p_Bet3p_Bet5p_Trs20p_Trs23p_Trs31p_Trs33p_complex: YKL188C_M8_COPII_common_ERGLA_Ypt1p_Uso1p_bug1p_Bet3p_Bet5p_Trs20p_Trs23p_Trs31p_Trs33p COPII fusion | H2O [cytoplasm] + GTP [cytoplasm] + YKL188C_M8_COP_coated [cytoplasm] => H+ [cytoplasm] + phosphate [cytoplasm] + GDP [cytoplasm] + YKL188C_M8 [Golgi] | several | - | - | -
YKL188C_transportFromGolgiToOthercompartment: YKL188C M8 GNG G4 mature transportFromGolgiToOthercompartment | YKL188C_M8_GNG_G4_mature [Golgi] => YKL188C_folding [cytoplasm] | several | - | - | -
YKL192C_importing_m: Importing YKL192C into m | YKL192C_peptide [cytoplasm] => YKL192C_peptide [mitochondrion] | several | - | - | -
YKL192C_subunit_export_m: export YKL192C subunit from m | YKL192C_subunit [mitochondrion] => YKL192C_subunit [cytoplasm] | several | - | - | -
YKL194C_importing_m: Importing YKL194C into m | YKL194C_peptide [cytoplasm] => YKL194C_peptide [mitochondrion] | several | - | - | -
YKL194C_subunit_export_m: export YKL194C subunit from m | YKL194C_subunit [mitochondrion] => YKL194C_subunit [cytoplasm] | several | - | - | -
YKL212W_Post_translation_PSTA_sec_BIP_NEFS_complex | 16 H2O [cytoplasm] + 16 ATP [cytoplasm] + YKL212W_translocate_3 [cytoplasm] => 16 H+ [cytoplasm] + 16 phosphate [cytoplasm] + 16 ADP [cytoplasm] + YKL212W [endoplasmic reticulum] | several | - | - | -
YKL212W_ERADM_sec_Sbh1p_Sss1p_Ssh1p_Cdc48p_Ubx2p_Ufd1p_Npl4p_complex | 8 Ubiquitin_for_Transfer [cytoplasm] + YKL212W_misf_G5 [endoplasmic reticulum] => 8 Ubiquitin [cytoplasm] + YKL212W_misf_G6 [cytoplasm] | several | - | - | -
YKL212W_COPII_ERGL_sec_Sec13p_Sec31p_Sec16p_Sed4p_Sec5p_Sec17p_complex: YKL212W_COPII_common_ERGLA_Sec12p_Sar1p_Sec23p_Sec24p_Erv29p COPII formation | YKL212W_COP_coated [endoplasmic reticulum] => YKL212W_COP_coated [cytoplasm] | several | - | - | -
YKL212W_COPII_ERGL_sec_Ypt1p_Uso1p_bug1p_Bet3p_Bet5p_Trs20p_Trs23p_Trs31p_Trs33p_complex: YKL212W_COPII_common_ERGLA_Ypt1p_Uso1p_bug1p_Bet3p_Bet5p_Trs20p_Trs23p_Trs31p_Trs33p COPII fusion | H2O [cytoplasm] + GTP [cytoplasm] + YKL212W_COP_coated [cytoplasm] => H+ [cytoplasm] + phosphate [cytoplasm] + GDP [cytoplasm] + YKL212W [Golgi] | several | - | - | -
YKL212W_GLER_COPI_formation_sec_Arf1p_Gea1p_Gea2p_Rer1p_Erd2p_Cop1p_Sec26p_Sec27p_Sec21p_Ret2p_Sec28p_Ret3p_complex: YKL212W mature GLER COPI formation Arf1p Gea1p Gea2p Rer1p Erd2p Cop1p Sec26p Sec27p Sec21p Ret2p Sec28p Ret3p | 2 H2O [cytoplasm] + 2 GTP [cytoplasm] + YKL212W_mature [Golgi] => 2 H+ [cytoplasm] + 2 phosphate [cytoplasm] + 2 GDP [cytoplasm] + YKL212W_mature_COPI_G1 [cytoplasm] | several | - | - | -
YKL212W_GLER_COPI_uncoating_and_fission_sec_Rer1p_Ret2p_Cop1p_Sec27p_Sec21p_Bet1p_complex: YKL212W mature GLER COPI uncoating and fission Rer1p Ret2p Cop1p Sec27p Sec21p Bet1p | YKL212W_mature_COPI_G1 [cytoplasm] => YKL212W_mature [endoplasmic reticulum] | several | - | - | -
YKL212W_GLER3_Final_demand: YKL212W_mature_GLER3_final demand | YKL212W_mature [endoplasmic reticulum] => YKL212W_folding [endoplasmic reticulum membrane] | several | - | - | -
r_3128_complex_formation | YKL212W_folding [endoplasmic reticulum membrane] => r_3128_complex [cytoplasm] | several | - | - | -
r_3129_complex_formation | YKL212W_folding [endoplasmic reticulum membrane] => r_3129_complex [cytoplasm] | several | - | - | -
r_3130_complex_formation | YKL212W_folding [endoplasmic reticulum membrane] => r_3130_complex [cytoplasm] | several | - | - | -
r_3131_complex_formation | YKL212W_folding [endoplasmic reticulum membrane] => r_3131_complex [cytoplasm] | several | - | - | -
r_3132_complex_formation | YKL212W_folding [endoplasmic reticulum membrane] => r_3132_complex [cytoplasm] | several | - | - | -
r_3133_complex_formation | YKL212W_folding [endoplasmic reticulum membrane] => r_3133_complex [cytoplasm] | several | - | - | -
r_3134_complex_formation | YKL212W_folding [endoplasmic reticulum membrane] => r_3134_complex [cytoplasm] | several | - | - | -
r_3135_complex_formation | YKL212W_folding [endoplasmic reticulum membrane] => r_3135_complex [cytoplasm] | several | - | - | -
r_3136_complex_formation | YKL212W_folding [endoplasmic reticulum membrane] => r_3136_complex [cytoplasm] | several | - | - | -
r_3137_complex_formation | YKL212W_folding [endoplasmic reticulum membrane] => r_3137_complex [cytoplasm] | several | - | - | -
r_3138_complex_formation | YKL212W_folding [endoplasmic reticulum membrane] => r_3138_complex [cytoplasm] | several | - | - | -
r_3139_complex_formation | YKL212W_folding [endoplasmic reticulum membrane] => r_3139_complex [cytoplasm] | several | - | - | -
r_3140_complex_formation | YKL212W_folding [endoplasmic reticulum membrane] => r_3140_complex [cytoplasm] | several | - | - | -
r_3141_complex_formation | YKL212W_folding [endoplasmic reticulum membrane] => r_3141_complex [cytoplasm] | several | - | - | -
r_3142_complex_formation | YKL212W_folding [endoplasmic reticulum membrane] => r_3142_complex [cytoplasm] | several | - | - | -
r_3143_complex_formation | YKL212W_folding [endoplasmic reticulum membrane] => r_3143_complex [cytoplasm] | several | - | - | -
r_3160_complex_formation | YKL212W_folding [endoplasmic reticulum membrane] => r_3160_complex [cytoplasm] | several | - | - | -
r_3161_complex_formation | YKL212W_folding [endoplasmic reticulum membrane] => r_3161_complex [cytoplasm] | several | - | - | -
r_3162_complex_formation | YKL212W_folding [endoplasmic reticulum membrane] => r_3162_complex [cytoplasm] | several | - | - | -
r_3163_complex_formation | YKL212W_folding [endoplasmic reticulum membrane] => r_3163_complex [cytoplasm] | several | - | - | -
r_3164_complex_formation | YKL212W_folding [endoplasmic reticulum membrane] => r_3164_complex [cytoplasm] | several | - | - | -
r_3165_complex_formation | YKL212W_folding [endoplasmic reticulum membrane] => r_3165_complex [cytoplasm] | several | - | - | -
r_3166_complex_formation | YKL212W_folding [endoplasmic reticulum membrane] => r_3166_complex [cytoplasm] | several | - | - | -
r_3167_complex_formation | YKL212W_folding [endoplasmic reticulum membrane] => r_3167_complex [cytoplasm] | several | - | - | -
r_3168_complex_formation | YKL212W_folding [endoplasmic reticulum membrane] => r_3168_complex [cytoplasm] | several | - | - | -
r_3169_complex_formation | YKL212W_folding [endoplasmic reticulum membrane] => r_3169_complex [cytoplasm] | several | - | - | -
r_3170_complex_formation | YKL212W_folding [endoplasmic reticulum membrane] => r_3170_complex [cytoplasm] | several | - | - | -
r_3171_complex_formation | YKL212W_folding [endoplasmic reticulum membrane] => r_3171_complex [cytoplasm] | several | - | - | -
r_3172_complex_formation | YKL212W_folding [endoplasmic reticulum membrane] => r_3172_complex [cytoplasm] | several | - | - | -
r_3173_complex_formation | YKL212W_folding [endoplasmic reticulum membrane] => r_3173_complex [cytoplasm] | several | - | - | -
r_3174_complex_formation | YKL212W_folding [endoplasmic reticulum membrane] => r_3174_complex [cytoplasm] | several | - | - | -
r_3175_complex_formation | YKL212W_folding [endoplasmic reticulum membrane] => r_3175_complex [cytoplasm] | several | - | - | -
YKL217W_Post_translation_PSTA_sec_BIP_NEFS_complex | 15 H2O [cytoplasm] + 15 ATP [cytoplasm] + YKL217W_translocate_3 [cytoplasm] => 15 H+ [cytoplasm] + 15 phosphate [cytoplasm] + 15 ADP [cytoplasm] + YKL217W [endoplasmic reticulum] | several | - | - | -
YKL217W_ERADL_sec_Sbh1p_Sss1p_Ssh1p_Cdc48p_Ubx2p_Ufd1p_Npl4p_complex: YKL217W_Survaliancecplx formation of misfoled protein_Yos9p_Hrd1p_Hrd3p | 8 Ubiquitin_for_Transfer [cytoplasm] + YKL217W_misf_G5 [endoplasmic reticulum] => 8 Ubiquitin [cytoplasm] + YKL217W_misf_G6 [cytoplasm] | several | - | - | -
YKL217W_COPII_ERGL_sec_Sec13p_Sec31p_Sec16p_Sed4p_Sec5p_Sec17p_complex: YKL217W_COPII_common_ERGLA_Sec12p_Sar1p_Sec23p_Sec24p_Erv29p COPII formation | YKL217W_COP_coated [endoplasmic reticulum] => YKL217W_COP_coated [cytoplasm] | several | - | - | -
YKL217W_COPII_ERGL_sec_Ypt1p_Uso1p_bug1p_Bet3p_Bet5p_Trs20p_Trs23p_Trs31p_Trs33p_complex: YKL217W_COPII_common_ERGLA_Ypt1p_Uso1p_bug1p_Bet3p_Bet5p_Trs20p_Trs23p_Trs31p_Trs33p COPII fusion | H2O [cytoplasm] + GTP [cytoplasm] + YKL217W_COP_coated [cytoplasm] => H+ [cytoplasm] + phosphate [cytoplasm] + GDP [cytoplasm] + YKL217W [Golgi] | several | - | - | -
YKL217W_LDSV_sec_Arf1p_Sec3p_Sec5p_Sec6p_Sec8p_Sec10p_Sec15p_Exo70p_Exo84p_Sec4p_Chc1p_Clc1p_complex: YKL217W mature LDSV Arf1p Sec3p Sec5p Sec6p Sec8p Sec10p Sec15p Exo70p Exo84p Sec4p Chc1p Clc1p | H2O [cytoplasm] + GTP [cytoplasm] + YKL217W_mature [Golgi] => H+ [cytoplasm] + phosphate [cytoplasm] + GDP [cytoplasm] + YKL217W_folding [cell envelope] | several | - | - | -
r_1136_fwd_complex_formation | YKL217W_folding [cell envelope] => r_1136_fwd_complex [cytoplasm] | several | - | - | -
r_1136_rvs_complex_formation | YKL217W_folding [cell envelope] => r_1136_rvs_complex [cytoplasm] | several | - | - | -
r_1206_fwd_complex_formation | YKL217W_folding [cell envelope] => r_1206_fwd_complex [cytoplasm] | several | - | - | -
r_1206_rvs_complex_formation | YKL217W_folding [cell envelope] => r_1206_rvs_complex [cytoplasm] | several | - | - | -
r_1207_complex_formation | YKL217W_folding [cell envelope] => r_1207_complex [cytoplasm] | several | - | - | -
r_1254_fwd_complex_formation | YKL217W_folding [cell envelope] => r_1254_fwd_complex [cytoplasm] | several | - | - | -
r_1254_rvs_complex_formation | YKL217W_folding [cell envelope] => r_1254_rvs_complex [cytoplasm] | several | - | - | -
YKL220C_co_translation_TC_sec_SPC_complex: YKL220C Signal peptidase | H2O [cytoplasm] + YKL220C_translocate_3 [cytoplasm] => YKL220C [endoplasmic reticulum] + YKL220C_sp [endoplasmic reticulum] | several | - | - | -
YKL220C_export_sp_to_c: YKL220C_export sp to cytosol | YKL220C_sp [endoplasmic reticulum] => YKL220C_sp [cytoplasm] | several | - | - | -
YKL220C_ERADL_sec_Sbh1p_Sss1p_Ssh1p_Cdc48p_Ubx2p_Ufd1p_Npl4p_complex: YKL220C_M9_Survaliancecplx formation of misfoled protein_Yos9p_Hrd1p_Hrd3p | 8 Ubiquitin_for_Transfer [cytoplasm] + YKL220C_M9_misf_G5 [endoplasmic reticulum] => 8 Ubiquitin [cytoplasm] + YKL220C_M9_misf_G6 [cytoplasm] | several | - | - | -
YKL220C_ERAD7A_sec_Dsk2p_Rad23p_Png1p_Uba1p_complex: YKL220C M9 ERAD sec Dsk2p Rad23p Png1p Uba1p complex | YKL220C_M9_misf_G6 [cytoplasm] => 10 N-acetyl-alpha-D-glucosamine 1-phosphate [cytoplasm] + 35 D-mannose [endoplasmic reticulum] + YKL220C_misfolding [cytoplasm] | several | - | - | -
YKL220C_COPII_ERGL_sec_Sec13p_Sec31p_Sec16p_Sed4p_Sec5p_Sec17p_complex: YKL220C_M8_COPII_common_ERGLA_Sec12p_Sar1p_Sec23p_Sec24p_Erv29p COPII formation | YKL220C_M8_COP_coated [endoplasmic reticulum] => YKL220C_M8_COP_coated [cytoplasm] | several | - | - | -
YKL220C_COPII_ERGL_sec_Ypt1p_Uso1p_bug1p_Bet3p_Bet5p_Trs20p_Trs23p_Trs31p_Trs33p_complex: YKL220C_M8_COPII_common_ERGLA_Ypt1p_Uso1p_bug1p_Bet3p_Bet5p_Trs20p_Trs23p_Trs31p_Trs33p COPII fusion | H2O [cytoplasm] + GTP [cytoplasm] + YKL220C_M8_COP_coated [cytoplasm] => H+ [cytoplasm] + phosphate [cytoplasm] + GDP [cytoplasm] + YKL220C_M8 [Golgi] | several | - | - | -
YKL220C_LDSV_sec_Arf1p_Sec3p_Sec5p_Sec6p_Sec8p_Sec10p_Sec15p_Exo70p_Exo84p_Sec4p_Chc1p_Clc1p_complex: YKL220C M8 GNG G4 mature LDSV Arf1p Sec3p Sec5p Sec6p Sec8p Sec10p Sec15p Exo70p Exo84p Sec4p Chc1p Clc1p | H2O [cytoplasm] + GTP [cytoplasm] + YKL220C_M8_GNG_G4_mature [Golgi] => H+ [cytoplasm] + phosphate [cytoplasm] + GDP [cytoplasm] + YKL220C_folding [cell envelope] | several | - | - | -
r_4275_2_fwd_complex_formation | YKL220C_folding [cell envelope] => r_4275_2_fwd_complex [cytoplasm] | several | - | - | -
r_4275_2_rvs_complex_formation | YKL220C_folding [cell envelope] => r_4275_2_rvs_complex [cytoplasm] | several | - | - | -
YKR009C_importing_p: Importing YKR009C into p | YKR009C_peptide [cytoplasm] => YKR009C_peptide [peroxisome] | several | - | - | -
YKR009C_subunit_export_p: export YKR009C subunit from p | YKR009C_subunit [peroxisome] => YKR009C_subunit [cytoplasm] | several | - | - | -
YKR031C_Post_translation_PSTA_sec_BIP_NEFS_complex | 42 H2O [cytoplasm] + 42 ATP [cytoplasm] + YKR031C_translocate_3 [cytoplasm] => 42 H+ [cytoplasm] + 42 phosphate [cytoplasm] + 42 ADP [cytoplasm] + YKR031C [endoplasmic reticulum] | several | - | - | -
YKR031C_ERADL_sec_Sbh1p_Sss1p_Ssh1p_Cdc48p_Ubx2p_Ufd1p_Npl4p_complex: YKR031C_Survaliancecplx formation of misfoled protein_Yos9p_Hrd1p_Hrd3p | 8 Ubiquitin_for_Transfer [cytoplasm] + YKR031C_misf_G5 [endoplasmic reticulum] => 8 Ubiquitin [cytoplasm] + YKR031C_misf_G6 [cytoplasm] | several | - | - | -
YKR031C_COPII_ERGL_sec_Sec13p_Sec31p_Sec16p_Sed4p_Sec5p_Sec17p_complex: YKR031C_COPII_common_ERGLA_Sec12p_Sar1p_Sec23p_Sec24p_Erv29p COPII formation | YKR031C_COP_coated [endoplasmic reticulum] => YKR031C_COP_coated [cytoplasm] | several | - | - | -
YKR031C_COPII_ERGL_sec_Ypt1p_Uso1p_bug1p_Bet3p_Bet5p_Trs20p_Trs23p_Trs31p_Trs33p_complex: YKR031C_COPII_common_ERGLA_Ypt1p_Uso1p_bug1p_Bet3p_Bet5p_Trs20p_Trs23p_Trs31p_Trs33p COPII fusion | H2O [cytoplasm] + GTP [cytoplasm] + YKR031C_COP_coated [cytoplasm] => H+ [cytoplasm] + phosphate [cytoplasm] + GDP [cytoplasm] + YKR031C [Golgi] | several | - | - | -
YKR031C_LDSV_sec_Arf1p_Sec3p_Sec5p_Sec6p_Sec8p_Sec10p_Sec15p_Exo70p_Exo84p_Sec4p_Chc1p_Clc1p_complex: YKR031C mature LDSV Arf1p Sec3p Sec5p Sec6p Sec8p Sec10p Sec15p Exo70p Exo84p Sec4p Chc1p Clc1p | H2O [cytoplasm] + GTP [cytoplasm] + YKR031C_mature [Golgi] => H+ [cytoplasm] + phosphate [cytoplasm] + GDP [cytoplasm] + YKR031C_folding [cell envelope] | several | - | - | -
r_3104_complex_formation | YKR031C_folding [cell envelope] => r_3104_complex [cytoplasm] | several | - | - | -
r_3105_complex_formation | YKR031C_folding [cell envelope] => r_3105_complex [cytoplasm] | several | - | - | -
r_3106_complex_formation | YKR031C_folding [cell envelope] => r_3106_complex [cytoplasm] | several | - | - | -
r_3107_complex_formation | YKR031C_folding [cell envelope] => r_3107_complex [cytoplasm] | several | - | - | -
r_3108_complex_formation | YKR031C_folding [cell envelope] => r_3108_complex [cytoplasm] | several | - | - | -
r_3109_complex_formation | YKR031C_folding [cell envelope] => r_3109_complex [cytoplasm] | several | - | - | -
r_3110_complex_formation | YKR031C_folding [cell envelope] => r_3110_complex [cytoplasm] | several | - | - | -
r_3111_complex_formation | YKR031C_folding [cell envelope] => r_3111_complex [cytoplasm] | several | - | - | -
YKR039W_Post_translation_PSTA_sec_BIP_NEFS_complex | 15 H2O [cytoplasm] + 15 ATP [cytoplasm] + YKR039W_translocate_3 [cytoplasm] => 15 H+ [cytoplasm] + 15 phosphate [cytoplasm] + 15 ADP [cytoplasm] + YKR039W [endoplasmic reticulum] | several | - | - | -
YKR039W_ERADL_sec_Sbh1p_Sss1p_Ssh1p_Cdc48p_Ubx2p_Ufd1p_Npl4p_complex: YKR039W_Survaliancecplx formation of misfoled protein_Yos9p_Hrd1p_Hrd3p | 8 Ubiquitin_for_Transfer [cytoplasm] + YKR039W_misf_G5 [endoplasmic reticulum] => 8 Ubiquitin [cytoplasm] + YKR039W_misf_G6 [cytoplasm] | several | - | - | -
YKR039W_COPII_ERGL_sec_Sec13p_Sec31p_Sec16p_Sed4p_Sec5p_Sec17p_complex: YKR039W_COPII_common_ERGLA_Sec12p_Sar1p_Sec23p_Sec24p_Erv29p COPII formation | YKR039W_COP_coated [endoplasmic reticulum] => YKR039W_COP_coated [cytoplasm] | several | - | - | -
YKR039W_COPII_ERGL_sec_Ypt1p_Uso1p_bug1p_Bet3p_Bet5p_Trs20p_Trs23p_Trs31p_Trs33p_complex: YKR039W_COPII_common_ERGLA_Ypt1p_Uso1p_bug1p_Bet3p_Bet5p_Trs20p_Trs23p_Trs31p_Trs33p COPII fusion | H2O [cytoplasm] + GTP [cytoplasm] + YKR039W_COP_coated [cytoplasm] => H+ [cytoplasm] + phosphate [cytoplasm] + GDP [cytoplasm] + YKR039W [Golgi] | several | - | - | -
YKR039W_LDSV_sec_Arf1p_Sec3p_Sec5p_Sec6p_Sec8p_Sec10p_Sec15p_Exo70p_Exo84p_Sec4p_Chc1p_Clc1p_complex: YKR039W mature LDSV Arf1p Sec3p Sec5p Sec6p Sec8p Sec10p Sec15p Exo70p Exo84p Sec4p Chc1p Clc1p | H2O [cytoplasm] + GTP [cytoplasm] + YKR039W_mature [Golgi] => H+ [cytoplasm] + phosphate [cytoplasm] + GDP [cytoplasm] + YKR039W_folding [cell envelope] | several | - | - | -
r_1173_2_fwd_complex_formation | YKR039W_folding [cell envelope] => r_1173_2_fwd_complex [cytoplasm] | several | - | - | -
r_1173_2_rvs_complex_formation | YKR039W_folding [cell envelope] => r_1173_2_rvs_complex [cytoplasm] | several | - | - | -
r_1183_4_fwd_complex_formation | YKR039W_folding [cell envelope] => r_1183_4_fwd_complex [cytoplasm] | several | - | - | -
r_1183_4_rvs_complex_formation | YKR039W_folding [cell envelope] => r_1183_4_rvs_complex [cytoplasm] | several | - | - | -
r_1184_2_fwd_complex_formation | YKR039W_folding [cell envelope] => r_1184_2_fwd_complex [cytoplasm] | several | - | - | -
r_1184_2_rvs_complex_formation | YKR039W_folding [cell envelope] => r_1184_2_rvs_complex [cytoplasm] | several | - | - | -
r_1186_3_fwd_complex_formation | YKR039W_folding [cell envelope] => r_1186_3_fwd_complex [cytoplasm] | several | - | - | -
r_1186_3_rvs_complex_formation | YKR039W_folding [cell envelope] => r_1186_3_rvs_complex [cytoplasm] | several | - | - | -
r_1190_2_fwd_complex_formation | YKR039W_folding [cell envelope] => r_1190_2_fwd_complex [cytoplasm] | several | - | - | -
r_1190_2_rvs_complex_formation | YKR039W_folding [cell envelope] => r_1190_2_rvs_complex [cytoplasm] | several | - | - | -
r_1192_6_fwd_complex_formation | YKR039W_folding [cell envelope] => r_1192_6_fwd_complex [cytoplasm] | several | - | - | -
r_1192_6_rvs_complex_formation | YKR039W_folding [cell envelope] => r_1192_6_rvs_complex [cytoplasm] | several | - | - | -
r_1196_3_fwd_complex_formation | YKR039W_folding [cell envelope] => r_1196_3_fwd_complex [cytoplasm] | several | - | - | -
r_1196_3_rvs_complex_formation | YKR039W_folding [cell envelope] => r_1196_3_rvs_complex [cytoplasm] | several | - | - | -
r_1199_3_fwd_complex_formation | YKR039W_folding [cell envelope] => r_1199_3_fwd_complex [cytoplasm] | several | - | - | -
r_1199_3_rvs_complex_formation | YKR039W_folding [cell envelope] => r_1199_3_rvs_complex [cytoplasm] | several | - | - | -
r_1201_3_fwd_complex_formation | YKR039W_folding [cell envelope] => r_1201_3_fwd_complex [cytoplasm] | several | - | - | -
r_1201_3_rvs_complex_formation | YKR039W_folding [cell envelope] => r_1201_3_rvs_complex [cytoplasm] | several | - | - | -
r_1205_5_fwd_complex_formation | YKR039W_folding [cell envelope] => r_1205_5_fwd_complex [cytoplasm] | several | - | - | -
r_1205_5_rvs_complex_formation | YKR039W_folding [cell envelope] => r_1205_5_rvs_complex [cytoplasm] | several | - | - | -
r_1211_6_fwd_complex_formation | YKR039W_folding [cell envelope] => r_1211_6_fwd_complex [cytoplasm] | several | - | - | -
r_1211_6_rvs_complex_formation | YKR039W_folding [cell envelope] => r_1211_6_rvs_complex [cytoplasm] | several | - | - | -
r_1213_1_fwd_complex_formation | YKR039W_folding [cell envelope] => r_1213_1_fwd_complex [cytoplasm] | several | - | - | -
r_1213_1_rvs_complex_formation | YKR039W_folding [cell envelope] => r_1213_1_rvs_complex [cytoplasm] | several | - | - | -
r_1214_7_fwd_complex_formation | YKR039W_folding [cell envelope] => r_1214_7_fwd_complex [cytoplasm] | several | - | - | -
r_1214_7_rvs_complex_formation | YKR039W_folding [cell envelope] => r_1214_7_rvs_complex [cytoplasm] | several | - | - | -
r_1215_4_fwd_complex_formation | YKR039W_folding [cell envelope] => r_1215_4_fwd_complex [cytoplasm] | several | - | - | -
r_1215_4_rvs_complex_formation | YKR039W_folding [cell envelope] => r_1215_4_rvs_complex [cytoplasm] | several | - | - | -
r_1216_1_fwd_complex_formation | YKR039W_folding [cell envelope] => r_1216_1_fwd_complex [cytoplasm] | several | - | - | -